superpathway of chorismate metabolism in an organism or community that the file does not name
Subsystem of Pseudomonas_E_sp_S8_bc07_testmultiplegenomes (TheMEMOLab/SalmonMicrobialGenomeAtlas_SMGA), a genome-scale metabolic model of an organism or community that the file does not name. It holds 4 reactions and 5 genes.
The model file names no subsystems; reactions are grouped by the subsystem or pathway that their identifiers have in BiGG, VMH, KEGG or MetaCyc, so a group may be only a fragment of its pathway.

- H2O + GTP => H+ + Formate + 2-Amino-4-hydroxy-6-(erythro-1,2,3-trihydroxypropyl)dihydropteridine triphosphate in the cytosol. GTP 7 8 8 9 dihydrolase (EC 3.5.4.16), encoded by Pseudomonas_E_sp._S8_bc07__testmultiplegenomes.RAST.CDS.4587 or (Pseudomonas_E_sp._S8_bc07__testmultiplegenomes.RAST.CDS.2483 or Pseudomonas_E_sp._S8_bc07__testmultiplegenomes.RAST.CDS.3463).
- 1,4-Dihydroxy-2-naphthoate + All-trans-Octaprenyl diphosphate => Diphosphate + CO2 + 2-Demethylmenaquinol 8 in the cytosol. 1 4 dihydroxy 2 naphthoate octaprenyltransferase (EC 2.5.1.74), encoded by unknown gene.
- S-Adenosyl-L-methionine + 2-Octaprenyl-3-methyl-5-hydroxy-6-methoxy-1,4-benzoquinol <=> H+ + S-Adenosyl-L-homocysteine + Ubiquinol-8 in the cytosol. 5 demethylubiquinone 8 methyltransferase (EC 2.1.1.64), encoded by Pseudomonas_E_sp._S8_bc07__testmultiplegenomes.RAST.CDS.6570.
- S-Adenosyl-L-methionine + 2-Octaprenyl-6-methoxy-1,4-benzoquinol <=> H+ + S-Adenosyl-L-homocysteine + 2-Octaprenyl-3-methyl-6-methoxy- 1,4-benzoquinol in the cytosol. 2 OCTAPRENYL METHOXY BENZOQ METH RXNc (EC 2.1.1.201), encoded by Pseudomonas_E_sp._S8_bc07__testmultiplegenomes.RAST.CDS.4041.